One subsystem of W292_S349.asm1 (Gibbons-Lab/2023_cdiff_venturelli), a genome-scale metabolic model of an organism or community that the file does not name: 4 reactions and 4 genes.
The model file names no subsystems; reactions are grouped by the subsystem or pathway that their identifiers have in BiGG, VMH, KEGG or MetaCyc, so a group may be only a fragment of its pathway.

- Adenosyl cobinamide + GTP <=> Adenosyl cobinamide phosphate + GDP + H+ in the cytosol. GDOCBIK, encoded by W292_S349_k141_45_21.
- Menaquinone 8 + Protoporphyrinogen IX => 4 H+ + Menaquinol 8 + Protoporphyrin in the cytosol. P9DH, encoded by W292_S349_k141_60_306.
- S-Adenosyl-L-methionine + 7 H+ + Uroporphyrinogen III => S-Adenosyl-L-homocysteine + Precorrin-1 in the cytosol. SAMU3, encoded by W292_S349_k141_45_1 or W292_S349_k141_45_3.
- S-Adenosyl-L-methionine + Precorrin-1 => S-Adenosyl-L-homocysteine + Dihydrosirohydrochlorin + 8 H+ in the cytosol. ALMPC, encoded by W292_S349_k141_45_3.

Genes: W292_S349_k141_45_3, W292_S349_k141_45_21, W292_S349_k141_60_306, W292_S349_k141_45_1

Subsystem: Vitamin B12 and protoheme metabolism